One subsystem of SRR9206456.asm1 (Gibbons-Lab/2021_microbiome_course_data), a genome-scale metabolic model of an organism or community that the file does not name: 16 reactions and 6 genes.
The model file names no subsystems; reactions are grouped by the subsystem or pathway that their identifiers have in BiGG, VMH, KEGG or MetaCyc, so a group may be only a fragment of its pathway.

- ATP + CoA + Tetradecenoate (n-C14:1) → AMP + Diphosphate + Tetradecenoyl-CoA (n-C14:1CoA) in the cytosol. Fatty acid  CoA ligase  tetradecenoate (EC 6.2.1.3), encoded by k141_49_191 or k141_84_73 or k141_91_59. MetaNetX MNXR99148.
- ATP + CoA + Pentanoate → AMP + Diphosphate + Pentanoyl-CoA in the cytosol. Fatty acid  CoA ligase  pentanoate, encoded by k141_84_73.
- ATP + CoA + Hexanoate (n-C6:0) → AMP + Hexanoyl-CoA (n-C6:0CoA) + Diphosphate in the cytosol. Fatty acid  CoA ligase  hexanoate, encoded by k141_84_73.
- H+ + Malonyl CoA → Acetyl-CoA + CO2 in the cytosol. Malonyl-CoA Decarboxylase cytoplasmic (EC 4.1.1.9), encoded by k141_19_52. Rhea 18781, 18782; KEGG R00233; MetaNetX MNXR101412.
- Acetyl-CoA + 8 H+ + 3 Malonyl CoA + 6 NADPH → 3 CO2 + 4 CoA + 2 H2O + 6 NADP+ + Octanoate (n-C8:0) in the cytosol. Fatty acid synthase  n C80   lumped reaction (EC 2.3.1.85), encoded by k141_60_57. MetaNetX MNXR99416.
- 3 H+ + Malonyl CoA + 2 NADPH + Octanoate (n-C8:0) → CO2 + CoA + Decanoate (n-C10:0) + H2O + 2 NADP+ in the cytosol. Fatty acid synthase  n C100 (EC 2.3.1.85), encoded by k141_60_57. MetaNetX MNXR99382.
- Decanoate (n-C10:0) + 3 H+ + Malonyl CoA + 2 NADPH → CO2 + CoA + Dodecanoate (n-C12:0) + H2O + 2 NADP+ in the cytosol. Fatty acid synthase  n C120 (EC 2.3.1.85), encoded by k141_60_57. MetaNetX MNXR99386.
- Dodecanoate (n-C12:0) + 3 H+ + Malonyl CoA + 2 NADPH → CO2 + CoA + H2O + 2 NADP+ + Tetradecanoate (n-C14:0) in the cytosol. Fatty acid synthase  n C140 (EC 2.3.1.85), encoded by k141_60_57 or k141_64_33. MetaNetX MNXR99390.
- ATP + 7 CoA + 6 FAD + 6 H2O + 6 NAD+ + Tetradecanoate (n-C14:0) → 7 Acetyl-CoA + AMP + 6 FADH2 + 6 H+ + 6 NADH + Diphosphate in the cytosol. Fatty acid oxidation (tetradecanoate), no gene assigned. MetaNetX MNXR99245.
- 3 H+ + Malonyl CoA + 2 NADPH + Tetradecanoate (n-C14:0) → CO2 + CoA + H2O + Hexadecanoate (n-C16:0) + 2 NADP+ in the cytosol. Fatty acid synthase  n C160 (EC 2.3.1.85), encoded by k141_60_57. MetaNetX MNXR99396.
- 3 H+ + Hexadecanoate (n-C16:0) + Malonyl CoA + 2 NADPH → CO2 + CoA + H2O + 2 NADP+ + Octadecanoate (n-C18:0) in the cytosol. Fatty acid synthase  n C180 (EC 2.3.1.85), encoded by k141_60_57. MetaNetX MNXR99402.
- ATP + 9 CoA + 8 FAD + 8 H2O + 8 NAD+ + Octadecanoate (n-C18:0) → 9 Acetyl-CoA + AMP + 8 FADH2 + 8 H+ + 8 NADH + Diphosphate in the cytosol. Fatty acid oxidation (octadecanoate), no gene assigned. MetaNetX MNXR99259.
- 4 H+ + Hexadecanoate (n-C16:0) + Malonyl CoA + 3 NADPH + O2 → CO2 + CoA + 3 H2O + 3 NADP+ + Octadecenoate (n-C18:1) in the cytosol. Fatty acid synthase  n C181, encoded by k141_60_57. MetaNetX MNXR99406.
- 4 H+ + Malonyl CoA + 3 NADPH + O2 + Tetradecanoate (n-C14:0) → CO2 + CoA + 3 H2O + Hexadecenoate (n-C16:1) + 3 NADP+ in the cytosol. Fatty acid synthase  n C161, encoded by k141_60_57. MetaNetX MNXR99400.
- ATP + 8 CoA + 6 FAD + 7 H2O + Hexadecenoate (n-C16:1) + 7 NAD+ → 8 Acetyl-CoA + AMP + 6 FADH2 + 7 H+ + 7 NADH + Diphosphate in the cytosol. FAO11, no gene assigned. MetaNetX MNXR99247.
- ATP + CoA + Dodecanoate (n-C12:0) → AMP + Dodecanoyl-CoA (n-C12:0CoA) + Diphosphate in the cytosol. Long-Chain-Fatty-Acid Coenzyme A Ligase, encoded by k141_49_191 or k141_84_73 or k141_91_59.

Genes: k141_49_191, k141_84_73, k141_91_59, k141_60_57, k141_64_33, k141_19_52

Subsystem: Fatty Acid Metabolism